lista-GEM (LabFisUFV/lista-GEM): Biosynthesis of unsaturated fatty acids
Organism: an organism or community that the file does not name
69 reactions and 12 genes.
The model file names no subsystems; reactions are grouped by the subsystem or pathway that their identifiers have in BiGG, VMH, KEGG or MetaCyc, so a group may be only a fragment of its pathway.

reaction | equation | compartment | EC | gene rule | PMID
acetyl-CoA C-acyltransferase (palmitoyl-CoA) | 3-oxooctadecanoyl-CoA + CoA => acetyl-CoA + palmitoyl-CoA | peroxisome | 2.3.1.16 | ODQ70042.1 or ODQ73140.1 or ODQ74452.1 or ODQ76795.1 | -
acyl-CoA oxidase (hexadecanoyl-CoA) | oxygen + palmitoyl-CoA => hexadec-2-enoyl-CoA + hydrogen peroxide | peroxisome | 1.3.3.6 | ODQ73567.1 | -
acetyl-CoA C-acyltransferase (tetracosanoyl-CoA) | 3-oxohexacosanoyl-CoA + CoA => acetyl-CoA + tetracosanoyl-CoA | peroxisome | 2.3.1.16 | ODQ70042.1 or ODQ73140.1 or ODQ74452.1 or ODQ76795.1 | -
acyl-CoA oxidase (tetracosanoyl-CoA) | oxygen + tetracosanoyl-CoA => hydrogen peroxide + trans-tetracos-2-enoyl-CoA | peroxisome | 1.3.3.6 | ODQ73567.1 | -
acetyl-CoA C-acyltransferase (myristoyl-CoA) | 3-oxopalmitoyl-CoA + CoA => acetyl-CoA + myristoyl-CoA | peroxisome | 2.3.1.16 | ODQ70042.1 or ODQ73140.1 or ODQ74452.1 or ODQ76795.1 | -
acyl-CoA oxidase (tetradecanoyl-CoA) | myristoyl-CoA + oxygen => hydrogen peroxide + trans-tetradec-2-enoyl-CoA | peroxisome | 1.3.3.6 | ODQ73567.1 | -
acetyl-CoA C-acyltransferase (lauroyl-CoA) | 3-oxotetradecanoyl-CoA + CoA => acetyl-CoA + lauroyl-CoA | peroxisome | 2.3.1.16 | ODQ70042.1 or ODQ73140.1 or ODQ74452.1 or ODQ76795.1 | -
acyl-CoA oxidase (dodecanoyl-CoA) | lauroyl-CoA + oxygen => hydrogen peroxide + trans-dodec-2-enoyl-CoA | peroxisome | 1.3.3.6 | ODQ73567.1 | -
acetyl-CoA C-acyltransferase (octanoyl-CoA) | 3-oxodecanoyl-CoA + CoA => acetyl-CoA + octanoyl-CoA | peroxisome | 2.3.1.16 | ODQ70042.1 or ODQ73140.1 or ODQ74452.1 or ODQ76795.1 | -
acyl-CoA oxidase (octanoyl-CoA) | octanoyl-CoA + oxygen => hydrogen peroxide + trans-oct-2-enoyl-CoA | peroxisome | 1.3.3.6 | ODQ73567.1 | -
acetyl-CoA C-acyltransferase (decanoyl-CoA) | 3-oxolauroyl-CoA + CoA => acetyl-CoA + decanoyl-CoA | peroxisome | 2.3.1.16 | ODQ70042.1 or ODQ73140.1 or ODQ74452.1 or ODQ76795.1 | -
acyl-CoA oxidase (decanoyl-CoA) | decanoyl-CoA + oxygen => hydrogen peroxide + trans-dec-2-enoyl-CoA | peroxisome | 1.3.3.6 | ODQ73567.1 | -
peroxisomal acyl-CoA thioesterase | decanoyl-CoA + H2O => CoA + decanoate + H+ | peroxisome | 3.1.2.2 | ODQ69072.1 | -
acyl-CoA oxidase (hexacosanoyl-CoA) | hexacosanoyl-CoA + oxygen => hydrogen peroxide + trans-hexacos-2-enoyl-CoA | peroxisome | 1.3.3.6 | ODQ73567.1 | -
elongase I (3-oxotetradecanoyl-CoA) | lauroyl-CoA + malonyl-CoA + H+ => CO2 + CoA + 3-oxotetradecanoyl-CoA | endoplasmic reticulum membrane | 2.3.1.199 | ODQ72067.1 | -
B-ketoacyl-CoA reductase ((S)-3-hydroxytetradecanoyl-CoA) | H+ + 3-oxotetradecanoyl-CoA + NADPH => NADP(+) + (S)-3-hydroxytetradecanoyl-CoA | endoplasmic reticulum membrane | 1.1.1.330 | ODQ71577.1 | -
B-hydroxyacyl-CoA dehydratase (trans-tetradec-2-enoyl-CoA) | (S)-3-hydroxytetradecanoyl-CoA <=> H2O + trans-tetradec-2-enoyl-CoA | endoplasmic reticulum membrane | 4.2.1.134 | ODQ76563.1 | -
trans-2-enoyl-CoA reductase (n-C14:0CoA) | H+ + NADPH + trans-tetradec-2-enoyl-CoA => myristoyl-CoA + NADP(+) | endoplasmic reticulum membrane | 1.3.1.93 | ODQ71255.1 or ODQ72730.1 | -
elongase I (3-oxopalmitoyl-CoA) | malonyl-CoA + H+ + myristoyl-CoA => CO2 + CoA + 3-oxopalmitoyl-CoA | endoplasmic reticulum membrane | 2.3.1.199 | ODQ72067.1 | -
B-ketoacyl-CoA reductase ((S)-3-hydroxypalmitoyl-CoA) | H+ + 3-oxopalmitoyl-CoA + NADPH => NADP(+) + (S)-3-hydroxypalmitoyl-CoA | endoplasmic reticulum membrane | 1.1.1.330 | ODQ71577.1 | -
B-hydroxyacyl-CoA dehydratase (trans-hexadec-2-enoyl-CoA) | (S)-3-hydroxypalmitoyl-CoA <=> H2O + trans-hexadec-2-enoyl-CoA | endoplasmic reticulum membrane | 4.2.1.134 | ODQ76563.1 | -
trans-2-enoyl-CoA reductase (n-C16:0CoA) | H+ + NADPH + trans-hexadec-2-enoyl-CoA => palmitoyl-CoA + NADP(+) | endoplasmic reticulum membrane | 1.3.1.93 | ODQ71255.1 or ODQ72730.1 | -
elongase II (3-oxooctadecanoyl-CoA) | malonyl-CoA + H+ + palmitoyl-CoA => CO2 + CoA + 3-oxooctadecanoyl-CoA | endoplasmic reticulum membrane | 2.3.1.199 | ODQ72067.1 | -
B-ketoacyl-CoA reductase (3-hydroxyoctadecanoyl-CoA) | H+ + 3-oxooctadecanoyl-CoA + NADPH => NADP(+) + 3-hydroxyoctadecanoyl-CoA | endoplasmic reticulum membrane | 1.1.1.330 | ODQ71577.1 | -
B-hydroxyacyl-CoA dehydratase (trans-octadec-2-enoyl-CoA) | 3-hydroxyoctadecanoyl-CoA <=> H2O + trans-octadec-2-enoyl-CoA | endoplasmic reticulum membrane | 4.2.1.134 | ODQ76563.1 | -
trans-2-enoyl-CoA reductase (n-C18:0CoA) | H+ + NADPH + trans-octadec-2-enoyl-CoA => stearoyl-CoA + NADP(+) | endoplasmic reticulum membrane | 1.3.1.93 | ODQ71255.1 or ODQ72730.1 | -
elongase II or III (3-oxoicosanoyl-CoA) | malonyl-CoA + H+ + stearoyl-CoA => CO2 + CoA + 3-oxoicosanoyl-CoA | endoplasmic reticulum membrane | 2.3.1.199 | ODQ72067.1 | -
B-ketoacyl-CoA reductase (3-hydroxyicosanoyl-CoA) | H+ + 3-oxoicosanoyl-CoA + NADPH => NADP(+) + 3-hydroxyicosanoyl-CoA | endoplasmic reticulum membrane | 1.1.1.330 | ODQ71577.1 | -
B-hydroxyacyl-CoA dehydratase (trans-icos-2-enoyl-CoA) | 3-hydroxyicosanoyl-CoA <=> H2O + trans-icos-2-enoyl-CoA | endoplasmic reticulum membrane | 4.2.1.134 | ODQ76563.1 | -
trans-2-enoyl-CoA reductase (n-C20:0CoA) | H+ + NADPH + trans-icos-2-enoyl-CoA => icosanoyl-CoA + NADP(+) | endoplasmic reticulum membrane | 1.3.1.93 | ODQ71255.1 or ODQ72730.1 | -
elongase II or III (3-oxodocosanoyl-CoA) | malonyl-CoA + H+ + icosanoyl-CoA => CO2 + CoA + 3-oxodocosanoyl-CoA | endoplasmic reticulum membrane | 2.3.1.199 | ODQ72067.1 | -
B-ketoacyl-CoA reductase (3-hydroxydocosanoyl-CoA) | H+ + 3-oxodocosanoyl-CoA + NADPH => NADP(+) + 3-hydroxydocosanoyl-CoA | endoplasmic reticulum membrane | 1.1.1.330 | ODQ71577.1 | -
B-hydroxyacyl-CoA dehydratase (trans-docos-2-enoyl-CoA) | 3-hydroxydocosanoyl-CoA <=> H2O + trans-docos-2-enoyl-CoA | endoplasmic reticulum membrane | 4.2.1.134 | ODQ76563.1 | -
trans-2-enoyl-CoA reductase (n-C22:0CoA) | H+ + NADPH + trans-docos-2-enoyl-CoA => docosanoyl-CoA + NADP(+) | endoplasmic reticulum membrane | 1.3.1.93 | ODQ71255.1 or ODQ72730.1 | -
elongase II or III (3-oxotetracosanoyl-CoA) | malonyl-CoA + H+ + docosanoyl-CoA => CO2 + CoA + 3-oxotetracosanoyl-CoA | endoplasmic reticulum membrane | 2.3.1.199 | ODQ72067.1 | -
B-ketoacyl-CoA reductase (3-hydroxytetracosanoyl-CoA) | H+ + 3-oxotetracosanoyl-CoA + NADPH => NADP(+) + 3-hydroxytetracosanoyl-CoA | endoplasmic reticulum membrane | 1.1.1.330 | ODQ71577.1 | -
B-hydroxyacyl-CoA dehydratase (trans-tetracos-2-enoyl-CoA) | 3-hydroxytetracosanoyl-CoA <=> H2O + trans-tetracos-2-enoyl-CoA | endoplasmic reticulum membrane | 4.2.1.134 | ODQ76563.1 | -
trans-2-enoyl-CoA reductase (n-C24:0CoA) | H+ + NADPH + trans-tetracos-2-enoyl-CoA => tetracosanoyl-CoA + NADP(+) | endoplasmic reticulum membrane | 1.3.1.93 | ODQ71255.1 or ODQ72730.1 | -
elongase III (3-oxohexacosanoyl-CoA) | malonyl-CoA + H+ + tetracosanoyl-CoA => CO2 + CoA + 3-oxohexacosanoyl-CoA | endoplasmic reticulum membrane | 2.3.1.199 | ODQ72067.1 | -
B-ketoacyl-CoA reductase ((S)-3-hydroxyhexacosanoyl-CoA) | H+ + 3-oxohexacosanoyl-CoA + NADPH => NADP(+) + (S)-3-hydroxyhexacosanoyl-CoA | endoplasmic reticulum membrane | 1.1.1.330 | ODQ71577.1 | -
B-hydroxyacyl-CoA dehydratase (trans-hexacos-2-enoyl-CoA) | (S)-3-hydroxyhexacosanoyl-CoA <=> H2O + trans-hexacos-2-enoyl-CoA | endoplasmic reticulum membrane | 4.2.1.134 | ODQ76563.1 | -
trans-2-enoyl-CoA reductase (n-C26:0CoA) | H+ + NADPH + trans-hexacos-2-enoyl-CoA => NADP(+) + hexacosanoyl-CoA | endoplasmic reticulum membrane | 1.3.1.93 | ODQ71255.1 or ODQ72730.1 | -
stearoyl-CoA desaturase (n-C18:0CoA -> n-C18:1CoA), ER membrane | H+ + stearoyl-CoA + oxygen + NADH => 2 H2O + NAD + oleoyl-CoA | endoplasmic reticulum membrane | 1.14.19.1 | ODQ73471.1 | -
palmitoyl-CoA desaturase (n-C16:0CoA -> n-C16:1CoA), ER membrane | H+ + palmitoyl-CoA + oxygen + NADH => 2 H2O + palmitoleoyl-CoA(4-) + NAD | endoplasmic reticulum membrane | 1.14.19.1 | ODQ73471.1 | -
acyl-CoA oxidase (palmitoleoyl-CoA) | oxygen + palmitoleoyl-CoA(4-) => hydrogen peroxide + trans-2,cis-9-hexadecadienoyl-CoA | peroxisome | 1.3.3.6 | ODQ73567.1 | -
acyl-CoA oxidase (oleoyl-CoA) | oleoyl-CoA + oxygen => hydrogen peroxide + trans-2,cis-9-octadecadienoyl-CoA | peroxisome | 1.3.3.6 | ODQ73567.1 | -
acetyl-CoA C-acyltransferase (acetyl-CoA) | CoA + acetoacetyl-CoA => 2 acetyl-CoA | peroxisome | 2.3.1.16 | ODQ70042.1 or ODQ73140.1 or ODQ74452.1 or ODQ76795.1 | -
acetyl-CoA C-acyltransferase (butanoyl-CoA) | CoA + 3-oxohexanoyl-CoA => acetyl-CoA + butanoyl-CoA | peroxisome | 2.3.1.16 | ODQ70042.1 or ODQ73140.1 or ODQ74452.1 or ODQ76795.1 | -
peroxisomal acyl-CoA thioesterase (4:0) | H2O + butanoyl-CoA => CoA + H+ + butyrate | peroxisome | 3.1.2.2 | ODQ69072.1 | -
acyl-CoA oxidase (butanoyl-CoA) | oxygen + butanoyl-CoA => hydrogen peroxide + but-2-enoyl-CoA | peroxisome | 1.3.3.6 | ODQ73567.1 | -
acetyl-CoA C-acyltransferase (hexanoyl-CoA) | CoA + 3-oxooctanoyl-CoA => acetyl-CoA + hexanoyl-CoA | peroxisome | 2.3.1.16 | ODQ70042.1 or ODQ73140.1 or ODQ74452.1 or ODQ76795.1 | -
peroxisomal acyl-CoA thioesterase (6:0) | H2O + hexanoyl-CoA => CoA + H+ + hexanoate | peroxisome | 3.1.2.2 | ODQ69072.1 | -
acyl-CoA oxidase (hexanoyl-CoA) | oxygen + hexanoyl-CoA => hydrogen peroxide + trans-hex-2-enoyl-CoA | peroxisome | 1.3.3.6 | ODQ73567.1 | -
acetyl-CoA C-acyltransferase (stearoyl-CoA) | CoA + 3-oxoicosanoyl-CoA => acetyl-CoA + stearoyl-CoA | peroxisome | 2.3.1.16 | ODQ70042.1 or ODQ73140.1 or ODQ74452.1 or ODQ76795.1 | -
acyl-CoA oxidase (octadecanoyl-CoA) | oxygen + stearoyl-CoA => hydrogen peroxide + trans-octadec-2-enoyl-CoA | peroxisome | 1.3.3.6 | ODQ73567.1 | -
acetyl-CoA C-acyltransferase (icosanoyl-CoA) | CoA + 3-oxodocosanoyl-CoA => acetyl-CoA + icosanoyl-CoA | peroxisome | 2.3.1.16 | ODQ70042.1 or ODQ73140.1 or ODQ74452.1 or ODQ76795.1 | -
acyl-CoA oxidase (icosanoyl-CoA) | oxygen + icosanoyl-CoA => hydrogen peroxide + trans-icos-2-enoyl-CoA | peroxisome | 1.3.3.6 | ODQ73567.1 | -
acetyl-CoA C-acyltransferase (docosanoyl-CoA) | CoA + 3-oxotetracosanoyl-CoA => acetyl-CoA + docosanoyl-CoA | peroxisome | 2.3.1.16 | ODQ70042.1 or ODQ73140.1 or ODQ74452.1 or ODQ76795.1 | -
acyl-CoA oxidase (docosanoyl-CoA) | oxygen + docosanoyl-CoA => hydrogen peroxide + trans-docos-2-enoyl-CoA | peroxisome | 1.3.3.6 | ODQ73567.1 | -
acetyl-CoA C-acyltransferase (cis-tetradec-7-enoyl-CoA) | CoA + 3-oxo-cis-hexadec-9-enoyl-CoA => acetyl-CoA + cis-tetradec-7-enoyl-CoA | peroxisome | 2.3.1.16 | ODQ70042.1 or ODQ73140.1 or ODQ74452.1 or ODQ76795.1 | -
acyl-CoA oxidase (cis-tetradec-7-enoyl-CoA) | oxygen + cis-tetradec-7-enoyl-CoA => hydrogen peroxide + trans-2,cis-7-tetradecadienoyl-CoA | peroxisome | 1.3.3.6 | ODQ73567.1 | -
acetyl-CoA C-acyltransferase (cis-dodec-5-enoyl-CoA) | CoA + 3-oxo-cis-tetradec-7-enoyl-CoA => acetyl-CoA + cis-dodec-5-enoyl-CoA | peroxisome | 2.3.1.16 | ODQ70042.1 or ODQ73140.1 or ODQ74452.1 or ODQ76795.1 | -
acyl-CoA oxidase (cis-dodec-5-enoyl-CoA) | oxygen + cis-dodec-5-enoyl-CoA => hydrogen peroxide + trans-2,cis-5-dodecadienoyl-CoA | peroxisome | 1.3.3.6 | ODQ73567.1 | -
acetyl-CoA C-acyltransferase (cis-dec-3-enoyl-CoA) | CoA + 3-oxo-cis-dodec-5-enoyl-CoA => acetyl-CoA + cis-dec-3-enoyl-CoA | peroxisome | 2.3.1.16 | ODQ70042.1 or ODQ73140.1 or ODQ74452.1 or ODQ76795.1 | -
acetyl-CoA C-acyltransferase (cis-hexadec-7-enoyl-CoA) | CoA + 3-oxo-cis-octadec-9-enoyl-CoA => acetyl-CoA + cis-hexadec-7-enoyl-CoA | peroxisome | 2.3.1.16 | ODQ70042.1 or ODQ73140.1 or ODQ74452.1 or ODQ76795.1 | -
acyl-CoA oxidase (cis-hexadec-7-enoyl-CoA) | oxygen + cis-hexadec-7-enoyl-CoA => hydrogen peroxide + trans-2,cis-7-hexadecadienoyl-CoA | peroxisome | 1.3.3.6 | ODQ73567.1 | -
acetyl-CoA C-acyltransferase (cis-tetradec-5-enoyl-CoA) | CoA + 3-oxo-cis-hexadec-7-enoyl-CoA => acetyl-CoA + cis-tetradec-5-enoyl-CoA | peroxisome | 2.3.1.16 | ODQ70042.1 or ODQ73140.1 or ODQ74452.1 or ODQ76795.1 | -
acyl-CoA oxidase (cis-tetradec-5-enoyl-CoA) | oxygen + cis-tetradec-5-enoyl-CoA => hydrogen peroxide + trans-2,cis-5-tetradecadienoyl-CoA | peroxisome | 1.3.3.6 | ODQ73567.1 | -
acetyl-CoA C-acyltransferase (cis-dodec-3-enoyl-CoA) | CoA + 3-oxo-cis-tetradec-5-enoyl-CoA => acetyl-CoA + cis-dodec-3-enoyl-CoA | peroxisome | 2.3.1.16 | ODQ70042.1 or ODQ73140.1 or ODQ74452.1 or ODQ76795.1 | -